One subsystem of AGORA2 Enterococcus saccharolyticus DSM8903, a genome-scale metabolic model of Enterococcus saccharolyticus DSM8903, version 2.01: 23 reactions and 16 genes.

1. 4-amino-4-deoxychorismate synthase, EC 2.6.1.85
   chorismate + L-glutamine -> 4-amino-4-deoxychorismate + L-glutamate  (cytosol)
   Genes: g.1031.peg.2044 or g.1031.peg.1594 or g.1031.peg.2105

2. 4-aminobenzoate synthase, EC 4.1.3.38
   4-amino-4-deoxychorismate -> 4-Aminobenzoate + proton + Pyruvate  (cytosol)
   Genes: g.1031.peg.2249

3. dihydropteroate synthase, EC 2.5.1.15
   2-Amino-4-hydroxy-6-hydroxymethyl-7,8-dihydropteridine + 4-Aminobenzoate -> Dihydropteroate + Water  (cytosol)
   Genes: g.1031.peg.593 or g.1031.peg.187

4. dihydrofolate synthase, EC 6.3.2.12
   ATP + Dihydropteroate + L-glutamate -> ADP + 7,8-Dihydrofolate + proton + hydrogenphosphate  (cytosol)
   Genes: g.1031.peg.1035 and g.1031.peg.1035

5. dihydrofolate reductase, EC 1.5.1.3
   7,8-Dihydrofolate + Nicotinamide adenine dinucleotide phosphate <-> Folate + Nicotinamide adenine dinucleotide phosphate - reduced  (cytosol)
   Genes: g.1031.peg.593

6. Dihydrofolate Reductase, EC 1.5.1.3
   7,8-Dihydrofolate + proton + Nicotinamide adenine dinucleotide phosphate - reduced <-> Nicotinamide adenine dinucleotide phosphate + 5,6,7,8-Tetrahydrofolate  (cytosol)
   Genes: g.1031.peg.593

7. TetrahydrofolateL-glutamate gamma-ligase (ADP-forming), EC 6.3.2.17
   ATP + L-glutamate + 5,6,7,8-Tetrahydrofolate -> ADP + proton + hydrogenphosphate + Tetrahydrofolyl-[Glu](2)  (cytosol)
   Genes: g.1031.peg.1035 and g.1031.peg.1035

8. Formate-Tetrahydrofolate Ligase, EC 6.3.2.17
   ATP + Formate + 5,6,7,8-Tetrahydrofolate -> 10-Formyltetrahydrofolate + ADP + hydrogenphosphate  (cytosol)
   Genes: g.1031.peg.272

9. Folylpolyglutamate Synthetase (10Fthf), EC 6.3.2.17
   10-Formyltetrahydrofolate + ATP + 4 L-glutamate -> 10-formyltetrahydrofolate-[Glu](5) + ADP + 3 Water + proton + hydrogenphosphate  (cytosol)
   Genes: g.1031.peg.1035 and g.1031.peg.1035

10. Methenyltetrahydrofolate Cyclohydrolase, EC 3.5.4.9
   Water + 5,10-Methenyltetrahydrofolate <-> 10-Formyltetrahydrofolate + proton  (cytosol)
   Genes: g.1031.peg.272 or (g.1031.peg.1466 and g.1031.peg.1466)

11. Glutamate formiminotransferase (EC 2.1.2.5) @ Glutamate formyltransferase
   5-Formiminotetrahydrofolate + L-glutamate <-> N-Formimidoyl-L-glutamate + proton + 5,6,7,8-Tetrahydrofolate  (cytosol)
   Genes: g.1031.peg.1229

12. Glycine Cleavage System, EC 2.1.2.10
   Glycine + Nicotinamide adenine dinucleotide + 5,6,7,8-Tetrahydrofolate -> Carbon dioxide + 5,10-Methylenetetrahydrofolate + Nicotinamide adenine dinucleotide - reduced + Ammonium  (cytosol)
   Genes: g.1031.peg.1847

13. methylenetetrahydrofolate reductase NADPH2, EC 1.5.1.20
   5-Methyltetrahydrofolate + Nicotinamide adenine dinucleotide phosphate <-> 2 proton + 5,10-Methylenetetrahydrofolate + Nicotinamide adenine dinucleotide phosphate - reduced  (cytosol)
   Genes: g.1031.peg.417

14. Methylenetetrahydrofolate Dehydrogenase (NADP), EC 1.5.1.5
   5,10-Methylenetetrahydrofolate + Nicotinamide adenine dinucleotide phosphate <-> 5,10-Methenyltetrahydrofolate + Nicotinamide adenine dinucleotide phosphate - reduced  (cytosol)
   Genes: g.1031.peg.1466 and g.1031.peg.1466

15. aminomethyltransferase
   5-formyltetrahydrofolate(2-) + proton <-> Water + 5,10-Methenyltetrahydrofolate  (cytosol)
   Genes: g.1031.peg.1847

16. dihydropteroate synthase, EC 2.5.1.15
   2-Amino-4-hydroxy-6-hydroxymethyl-7,8-dihydropteridine diphosphate + 4-Aminobenzoate -> Dihydropteroate + Diphosphate  (cytosol)
   Genes: g.1031.peg.593 or g.1031.peg.187

17. alkaline phosphatase (Dihydroneopterin), EC 3.1.3.1
   7,8-dihydroneopterin 3-triphosphate(4-) + 3 Water -> Dihydroneopterin + 2 proton + 3 hydrogenphosphate  (cytosol)
   Genes: g.1031.peg.2330

18. 5-Formethyltetrahydrofolate Cyclo-Ligase, EC 6.3.3.2
   5-formyltetrahydrofolate(2-) + ATP -> ADP + 5,10-Methenyltetrahydrofolate + hydrogenphosphate  (cytosol)
   Genes: g.1031.peg.1046

19. 2-amino-4-hydroxy-6-hydroxymethyldihydropteridine diphosphokinase, EC 2.7.6.3
   2-Amino-4-hydroxy-6-hydroxymethyl-7,8-dihydropteridine + ATP -> 2-Amino-4-hydroxy-6-hydroxymethyl-7,8-dihydropteridine diphosphate + AMP + proton  (cytosol)
   Genes: g.1031.peg.471

20. GTP 7, 8-8, 9-Dihydrolase, EC 3.5.4.16
   GTP + Water -> Formamidopyrimidine nucleoside triphosphate  (cytosol)
   Genes: g.1031.peg.1484

21. Formamidopyrimidine Nucleoside Triphosphate 7, 8-8, 9-Dihydrolase, EC 3.5.4.16
   Formamidopyrimidine nucleoside triphosphate + Water -> 2,5-Diaminopyrimidine nucleoside triphosphate + Formate + proton  (cytosol)
   Genes: g.1031.peg.1484

22. GTP 7, 8-8, 9-Dihydrolase, EC 3.5.4.16
   2,5-Diaminopyrimidine nucleoside triphosphate -> 2,5-Diamino-6-(5-triphosphoryl-3,4-trihydroxy-2-oxopentyl)- amino-4-oxopyrimidine  (cytosol)
   Genes: g.1031.peg.1484

23. 2-Amino-4-Hydroxy-6- (Erythro-1, 2, 3-Trihydroxypropyl) Dihydropteridine Triphosphate 7, 8-8, 9-Dihydrolase, EC 3.5.4.16
   7,8-dihydroneopterin 3-triphosphate(4-) + Water -> 2,5-Diamino-6-(5-triphosphoryl-3,4-trihydroxy-2-oxopentyl)- amino-4-oxopyrimidine  (cytosol)
   Genes: g.1031.peg.1484

Genes: g.1031.peg.2249, g.1031.peg.2044, g.1031.peg.1594, g.1031.peg.2105, g.1031.peg.2330, g.1031.peg.593, g.1031.peg.1035, g.1031.peg.187, g.1031.peg.1847, g.1031.peg.1046, g.1031.peg.272, g.1031.peg.1229, g.1031.peg.471, g.1031.peg.417, g.1031.peg.1466, g.1031.peg.1484

Subsystem: Folate metabolism